Purine metabolism in Saccharomyces cerevisiae
Subsystem of S. cerevisiae genome-scale model (bheavner/yeast_models), a genome-scale metabolic model of Saccharomyces cerevisiae. It holds 34 reactions.

reaction | equation | compartment | EC | gene rule | PMID
17: Phosphoribosylaminoimidazole-succinocarboxamide synthase | 1-(5-phospho-D-ribosyl)-5-amino-4-imidazolecarboxylate + ATP + L-aspartate ⇌ (2S)-2-[5-amino-1-(5-phospho-beta-D-ribosyl)imidazole-4-carboxamido]succinic acid + ADP + phosphate | cytoplasm | 6.3.2.6 | - | -
19: Adenylosuccinate lyase | (2S)-2-[5-amino-1-(5-phospho-beta-D-ribosyl)imidazole-4-carboxamido]succinic acid ⇌ 5-amino-1-(5-phospho-D-ribosyl)imidazole-4-carboxamide + fumarate | cytoplasm | 4.3.2.2 | - | -
21: Phosphoribosylaminoimidazolecarboxamide formyltransferase | 5-amino-1-(5-phospho-D-ribosyl)imidazole-4-carboxamide + 10-formyltetrahydrofolate ⇌ 5-formamido-1-(5-phospho-D-ribosyl)imidazole-4-carboxamide + tetrahydrofolate | cytoplasm | 2.1.2.3 | - | -
22: IMP cyclohydrolase | 5-formamido-1-(5-phospho-D-ribosyl)imidazole-4-carboxamide ⇌ IMP | cytoplasm | 3.5.4.10 | - | -
18: Adenylosuccinate synthetase | GTP + IMP + L-aspartate → GDP + N6-(1,2-dicarboxyethyl)-AMP + phosphate | cytoplasm | 6.3.4.4 | - | -
20: Adenylosuccinate lyase | N6-(1,2-dicarboxyethyl)-AMP ⇌ AMP + fumarate | cytoplasm | 4.3.2.2 | - | -
24: IMP cyclohydrolase | 5-formamido-1-(5-phospho-D-ribosyl)imidazole-4-carboxamide ⇌ IMP | cytoplasm | 3.5.4.10 | - | -
440: Putative inosine-5'-monophosphate dehydrogenase IMD1 | IMP + NAD(+) → NADH + xanthosine 5'-phosphate | cytoplasm | 1.1.1.205 | - | -
521: GMP synthase [glutamine-hydrolyzing] | ATP + L-glutamine + xanthosine 5'-phosphate → AMP + GMP + L-glutamate + diphosphate | cytoplasm | 6.3.5.2 | - | -
522: Guanylate kinase | ATP + GMP ⇌ ADP + GDP | cytoplasm | 2.7.4.8 | - | -
524: Guanylate kinase | dATP + GMP ⇌ dADP + GDP | cytoplasm | 2.7.4.8 | - | -
654: Probable inosine-5'-monophosphate dehydrogenase IMD3 | IMP + NAD(+) → NADH + xanthosine 5'-phosphate | cytoplasm | 1.1.1.205 | - | -
655: Probable inosine-5'-monophosphate dehydrogenase IMD4 | IMP + NAD(+) → NADH + xanthosine 5'-phosphate | cytoplasm | 1.1.1.205 | - | -
924: Inosine-5'-monophosphate dehydrogenase IMD2 | IMP + NAD(+) → NADH + xanthosine 5'-phosphate | cytoplasm | 1.1.1.205 | - | -
1358: Putative inosine-5'-monophosphate dehydrogenase-like protein | IMP + NAD(+) → NADH + xanthosine 5'-phosphate | cytoplasm | - | - | -
23: Phosphoribosylaminoimidazolecarboxamide formyltransferase | 5-amino-1-(5-phospho-D-ribosyl)imidazole-4-carboxamide + 10-formyltetrahydrofolate ⇌ 5-formamido-1-(5-phospho-D-ribosyl)imidazole-4-carboxamide + tetrahydrofolate | cytoplasm | 2.1.2.3 | - | -
25: Phosphoribosylaminoimidazole carboxylase | 1-(5-phospho-D-ribosyl)-5-amino-4-imidazolecarboxylate ⇌ 5-amino-1-(5-phospho-D-ribosyl)imidazole + CO2 | cytoplasm | 4.1.1.21 | - | -
29: Amidophosphoribosyltransferase | 5-phospho-alpha-D-ribose 1-diphosphate + L-glutamine → 5-phospho-D-ribosylamine + L-glutamate + diphosphate | cytoplasm | 2.4.2.14 | - | -
30: Phosphoribosylamine--glycine ligase | 5-phospho-D-ribosylamine + ATP + glycine ⇌ N(1)-(5-phospho-D-ribosyl)glycinamide + ADP + phosphate | cytoplasm | 6.3.4.13 | - | -
33: Phosphoribosylglycinamide formyltransferase | 10-formyltetrahydrofolate + N(1)-(5-phospho-D-ribosyl)glycinamide → N(2)-formyl-N(1)-(5-phospho-D-ribosyl)glycinamide + tetrahydrofolate | cytoplasm | 2.1.2.2 | - | -
32: Phosphoribosylformylglycinamidine synthase | N(2)-formyl-N(1)-(5-phospho-D-ribosyl)glycinamide + ATP + L-glutamine → 2-formamido-N(1)-(5-phospho-D-ribosyl)acetamidine + ADP + L-glutamate + phosphate | cytoplasm | 6.3.5.3 | - | -
31: Phosphoribosylformylglycinamidine cyclo-ligase | 2-formamido-N(1)-(5-phospho-D-ribosyl)acetamidine + ATP → ADP + 5-amino-1-(5-phospho-D-ribosyl)imidazole + phosphate | cytoplasm | 6.3.3.1 | - | -
74: AMP deaminase | AMP → IMP + NH3 | cytoplasm | 3.5.4.6 | - | -
79: 5',5'''-P-1,P-4-tetraphosphate phosphorylase | ADP + GTP → phosphate + P1,P4-bis(5'-adenosyl) tetraphosphate | cytoplasm | 2.7.7.53 | - | -
80: 5',5'''-P-1,P-4-tetraphosphate phosphorylase | GDP + GTP → phosphate + P1,P4-bis(5'-guanosyl) tetraphosphate | cytoplasm | 2.7.7.53 | - | -
82: ATP adenylyltransferase | ADP + ATP → phosphate + P1,P4-bis(5'-adenosyl) tetraphosphate | cytoplasm | 2.7.7.53 | - | -
210: Adenylate cyclase | ATP → 3',5'-cyclic AMP + diphosphate | cytoplasm | 4.6.1.1 | - | -
818: 3',5'-cyclic-nucleotide phosphodiesterase 1 | 3',5'-cyclic AMP → AMP | cytoplasm | 3.1.4.17 | - | -
819: 3',5'-cyclic-nucleotide phosphodiesterase 2 | 3',5'-cyclic AMP → AMP | cytoplasm | 3.1.4.17 | - | -
523: Guanylate kinase | ATP + dGMP ⇌ ADP + dGDP | cytoplasm | 2.7.4.8 | - | -
820: 3',5'-cyclic-nucleotide phosphodiesterase 2 | 3',5'-cyclic dAMP → dAMP | cytoplasm | 3.1.4.17 | - | -
821: 3',5'-cyclic-nucleotide phosphodiesterase 2 | 3',5'-cyclic IMP → IMP | cytoplasm | 3.1.4.17 | - | -
822: 3',5'-cyclic-nucleotide phosphodiesterase 2 | 3',5'-cyclic GMP → GMP | cytoplasm | 3.1.4.17 | - | -
823: 3',5'-cyclic-nucleotide phosphodiesterase 2 | 3',5'-cyclic CMP → CMP | cytoplasm | 3.1.4.17 | - | -